SRR22360834_bin.7 (ParkinsonLab/Chicken_microbiome): glucosylglycerol biosynthesis
Organism: an organism or community that the file does not name
7 reactions and 2 genes.

1. sn-Glycerol-3-phosphate:NAD+ 2-oxidoreductase, EC 1.1.1.94
   H+ + NADH + Glycerone-phosphate => NAD + Glycerol-3-phosphate  (cytosol)
   Genes: k141_65926_2_811
   KEGG R00842; MetaNetX MNXR99876

2. sn-Glycerol-3-phosphate:NADP+ 2-oxidoreductase, EC 1.1.1.94
   H+ + NADPH + Glycerone-phosphate => NADP + Glycerol-3-phosphate  (cytosol)
   Genes: k141_65926_2_811
   KEGG R00844; MetaNetX MNXR99877

3. alpha-D-Glucose 1-phosphate 1,6-phosphomutase, EC 5.4.2.2, 2.7.5.1
   Glucose-1-phosphate <=> D-glucose-6-phosphate  (cytosol)
   Genes: k141_14207_11166_9643
   KEGG R08639; MetaNetX MNXR102548

4. D-Ribose 1,5-phosphomutase, EC 5.4.2.2, 2.7.5.1
   Ribose 1-phosphate <=> ribose-5-phosphate  (cytosol)
   Genes: k141_14207_11166_9643
   MetaNetX MNXR106810

5. alpha-D-Hexose 1-phosphate 1,6-phosphomutase, EC 5.4.2.2, 2.7.5.1
   alpha-D-Hexose 1-phosphate <=> alpha-D-Hexose 6-phosphate  (cytosol)
   Genes: k141_14207_11166_9643
   KEGG R03319; MetaNetX MNXR108091

6. alpha-D-glucose 1,6-phosphomutase, EC 5.4.2.2, 2.7.5.1
   Glucose-1-phosphate <=> beta-D-Glucose 6-phosphate  (cytosol)
   Genes: k141_14207_11166_9643

7. D-Ribose 1,5-phosphomutase, EC 5.4.2.2, 2.7.5.1
   Ribose 1-phosphate <=> alpha-D-Ribose 5-phosphate  (cytosol)
   Genes: k141_14207_11166_9643

Genes: k141_65926_2_811, k141_14207_11166_9643